# Lipoic acid metabolism - Listeria monocytogenes EGD (serotype 1/2a)
KEGG pathway lmod00785
Organism: Listeria monocytogenes EGD (serotype 1/2a) (Prokaryotes > Bacteria > Bacilli > Listeria)
Derived from the reference map by orthology, which does not show that the pathway is active here.
Class: Metabolism > Metabolism of cofactors and vitamins

Pyruvate oxidation, pyruvate => acetyl-CoA (module M00307, complete in this genome)
1. Pyruvate + Thiamin diphosphate => 2-(alpha-Hydroxyethyl)thiamine diphosphate. Pyruvate + Thiamin diphosphate <=> 2-(alpha-Hydroxyethyl)thiamine diphosphate + CO2 (R00014, EC 1.2.4.1). Catalysed by pyruvate dehydrogenase E1 component subunit alpha: pdhA (LMON_1062); pyruvate dehydrogenase E1 component subunit beta: PdhB (LMON_1063).
2. 2-(alpha-Hydroxyethyl)thiamine diphosphate + Enzyme N6-(lipoyl)lysine <=> [Dihydrolipoyllysine-residue acetyltransferase] S-acetyldihydrolipoyllysine + Thiamin diphosphate (R03270, EC 1.2.4.1). Catalysed by pyruvate dehydrogenase E1 component subunit alpha: pdhA; pyruvate dehydrogenase E1 component subunit beta: PdhB.
3. [Dihydrolipoyllysine-residue acetyltransferase] S-acetyldihydrolipoyllysine => Acetyl-CoA + Enzyme N6-(dihydrolipoyl)lysine. Acetyl-CoA + Enzyme N6-(dihydrolipoyl)lysine <=> CoA + [Dihydrolipoyllysine-residue acetyltransferase] S-acetyldihydrolipoyllysine (R02569, EC 2.3.1.12). Catalysed by pyruvate dehydrogenase E2 component (dihydrolipoyllysine-residue acetyltransferase): pdhC (LMON_1064).
- Alternative to steps 1-3: Pyruvate => Acetyl-CoA. Pyruvate + CoA + NAD+ <=> Acetyl-CoA + CO2 + NADH + H+ (R00209, EC 1.2.1.104). Catalysed by pyruvate dehydrogenase E1 component subunit alpha: pdhA; pyruvate dehydrogenase E1 component subunit beta: PdhB; dihydrolipoyl dehydrogenase: PdhD (LMON_1065), LMON_1434; pyruvate dehydrogenase E2 component (dihydrolipoyllysine-residue acetyltransferase): pdhC. Alternatively: 2 Reduced ferredoxin + Acetyl-CoA + CO2 + 2 H+ <=> 2 Oxidized ferredoxin + Pyruvate + CoA (R01196, EC 1.2.7.1). Catalysed by pyruvate-ferredoxin/flavodoxin oxidoreductase: nifJ (LMON_0831). Alternatively: Pyruvate + CoA + Oxidized flavodoxin <=> Acetyl-CoA + CO2 + Reduced flavodoxin (R10866, EC 1.2.8.1). Catalysed by pyruvate-ferredoxin/flavodoxin oxidoreductase: nifJ.
4. Enzyme N6-(dihydrolipoyl)lysine <=> Enzyme N6-(lipoyl)lysine. Enzyme N6-(dihydrolipoyl)lysine + NAD+ <=> Enzyme N6-(lipoyl)lysine + NADH + H+ (R07618, EC 1.8.1.4). Catalysed by dihydrolipoyl dehydrogenase: PdhD, LMON_1434.

Glycine cleavage system (module M00621, complete in this genome)
1. Glycine + Lipoylprotein <=> [Protein]-S8-aminomethyldihydrolipoyllysine + CO2 (R03425, EC 1.4.4.2). Catalysed by glycine cleavage system P protein (glycine dehydrogenase) subunit 1: LMON_1412; glycine cleavage system P protein (glycine dehydrogenase) subunit 2: LMON_1413.
2. [Protein]-S8-aminomethyldihydrolipoyllysine + Tetrahydrofolate <=> Dihydrolipoylprotein + 5,10-Methylenetetrahydrofolate + Ammonia (R04125, EC 2.1.2.10). Catalysed by glycine cleavage system T protein (aminomethyltransferase): gcvT (LMON_1411).
3. Dihydrolipoylprotein <=> Lipoylprotein. Dihydrolipoylprotein + NAD+ <=> Lipoylprotein + NADH + H+ (R03815, EC 1.8.1.4). Catalysed by dihydrolipoyl dehydrogenase: PdhD, LMON_1434.
4. From the substrate of step 2: Glycine + Tetrahydrofolate => Ammonia + 5,10-Methylenetetrahydrofolate. Glycine + Tetrahydrofolate + NAD+ <=> 5,10-Methylenetetrahydrofolate + Ammonia + CO2 + NADH + H+ (R01221, EC 1.4.1.27). Catalysed by glycine cleavage system P protein (glycine dehydrogenase) subunit 1: LMON_1412; glycine cleavage system P protein (glycine dehydrogenase) subunit 2: LMON_1413; dihydrolipoyl dehydrogenase: PdhD, LMON_1434; glycine cleavage system T protein (aminomethyltransferase): gcvT; glycine cleavage system H protein: LMON_2436.

Further reactions
- Links Enzyme N6-(dihydrolipoyl)lysine + 2-Methylpropanoyl-CoA and [Dihydrolipoyllysine-residue (2-methylpropanoyl)transferase] S-(2-methylpropanoyl)dihydrolipoyllysine. 2-Methylpropanoyl-CoA + Enzyme N6-(dihydrolipoyl)lysine <=> CoA + [Dihydrolipoyllysine-residue (2-methylpropanoyl)transferase] S-(2-methylpropanoyl)dihydrolipoyllysine (R02662, EC 2.3.1.168). Catalysed by 2-oxoisovalerate dehydrogenase E2 component (dihydrolipoyl transacylase): LMON_1437.
- Links Enzyme N6-(dihydrolipoyl)lysine + (S)-2-Methylbutanoyl-CoA and [Dihydrolipoyllysine-residue (2-methylpropanoyl)transferase] S-(2-methylbutanoyl)dihydrolipoyllysine. (S)-2-Methylbutanoyl-CoA + Enzyme N6-(dihydrolipoyl)lysine <=> CoA + [Dihydrolipoyllysine-residue (2-methylpropanoyl)transferase] S-(2-methylbutanoyl)dihydrolipoyllysine (R03174, EC 2.3.1.168). Catalysed by 2-oxoisovalerate dehydrogenase E2 component (dihydrolipoyl transacylase): LMON_1437.
- Links Enzyme N6-(dihydrolipoyl)lysine + 3-Methylbutanoyl-CoA and [Dihydrolipoyllysine-residue (2-methylpropanoyl)transferase] S-(3-methylbutanoyl)dihydrolipoyllysine. 3-Methylbutanoyl-CoA + Enzyme N6-(dihydrolipoyl)lysine <=> CoA + [Dihydrolipoyllysine-residue (2-methylpropanoyl)transferase] S-(3-methylbutanoyl)dihydrolipoyllysine (R04097, EC 2.3.1.168). Catalysed by 2-oxoisovalerate dehydrogenase E2 component (dihydrolipoyl transacylase): LMON_1437.
- Links Thiamin diphosphate + 3-Methyl-2-oxobutanoic acid and 2-Methyl-1-hydroxypropyl-ThPP. 3-Methyl-2-oxobutanoic acid + Thiamin diphosphate <=> 2-Methyl-1-hydroxypropyl-ThPP + CO2 (R07599, EC 1.2.4.4). Catalysed by 2-oxoisovalerate dehydrogenase E1 component subunit alpha: LMON_1435; 2-oxoisovalerate dehydrogenase E1 component subunit beta: LMON_1436.
- Links 2-Methyl-1-hydroxypropyl-ThPP + Enzyme N6-(lipoyl)lysine and Thiamin diphosphate + [Dihydrolipoyllysine-residue (2-methylpropanoyl)transferase] S-(2-methylpropanoyl)dihydrolipoyllysine. 2-Methyl-1-hydroxypropyl-ThPP + Enzyme N6-(lipoyl)lysine <=> [Dihydrolipoyllysine-residue (2-methylpropanoyl)transferase] S-(2-methylpropanoyl)dihydrolipoyllysine + Thiamin diphosphate (R07600, EC 1.2.4.4). Catalysed by 2-oxoisovalerate dehydrogenase E1 component subunit alpha: LMON_1435; 2-oxoisovalerate dehydrogenase E1 component subunit beta: LMON_1436.
- Links Thiamin diphosphate + 4-Methyl-2-oxopentanoate and 3-Methyl-1-hydroxybutyl-ThPP. 4-Methyl-2-oxopentanoate + Thiamin diphosphate <=> 3-Methyl-1-hydroxybutyl-ThPP + CO2 (R07601, EC 1.2.4.4). Catalysed by 2-oxoisovalerate dehydrogenase E1 component subunit alpha: LMON_1435; 2-oxoisovalerate dehydrogenase E1 component subunit beta: LMON_1436.
- Links 3-Methyl-1-hydroxybutyl-ThPP + Enzyme N6-(lipoyl)lysine and Thiamin diphosphate + [Dihydrolipoyllysine-residue (2-methylpropanoyl)transferase] S-(3-methylbutanoyl)dihydrolipoyllysine. 3-Methyl-1-hydroxybutyl-ThPP + Enzyme N6-(lipoyl)lysine <=> [Dihydrolipoyllysine-residue (2-methylpropanoyl)transferase] S-(3-methylbutanoyl)dihydrolipoyllysine + Thiamin diphosphate (R07602, EC 1.2.4.4). Catalysed by 2-oxoisovalerate dehydrogenase E1 component subunit alpha: LMON_1435; 2-oxoisovalerate dehydrogenase E1 component subunit beta: LMON_1436.
- Links Thiamin diphosphate + (S)-3-Methyl-2-oxopentanoic acid and 2-Methyl-1-hydroxybutyl-ThPP. (S)-3-Methyl-2-oxopentanoic acid + Thiamin diphosphate <=> 2-Methyl-1-hydroxybutyl-ThPP + CO2 (R07603, EC 1.2.4.4). Catalysed by 2-oxoisovalerate dehydrogenase E1 component subunit alpha: LMON_1435; 2-oxoisovalerate dehydrogenase E1 component subunit beta: LMON_1436.
- Links 2-Methyl-1-hydroxybutyl-ThPP + Enzyme N6-(lipoyl)lysine and Thiamin diphosphate + [Dihydrolipoyllysine-residue (2-methylpropanoyl)transferase] S-(2-methylbutanoyl)dihydrolipoyllysine. 2-Methyl-1-hydroxybutyl-ThPP + Enzyme N6-(lipoyl)lysine <=> [Dihydrolipoyllysine-residue (2-methylpropanoyl)transferase] S-(2-methylbutanoyl)dihydrolipoyllysine + Thiamin diphosphate (R07604, EC 1.2.4.4). Catalysed by 2-oxoisovalerate dehydrogenase E1 component subunit alpha: LMON_1435; 2-oxoisovalerate dehydrogenase E1 component subunit beta: LMON_1436.
- (R)-Lipoate => Lipoyl-AMP. ATP + (R)-Lipoate <=> Diphosphate + Lipoyl-AMP (R07770, EC 6.3.1.20). Catalysed by lipoate---protein ligase: LMON_0937.
- Octanoic acid => [Lipoyl-carrier protein E2]-N6-octanoyl-L-lysine. ATP + Octanoic acid + Lipoyl-carrier protein E2 <=> [Lipoyl-carrier protein E2]-N6-octanoyl-L-lysine + AMP + Diphosphate (R12429, EC 6.3.1.20). Catalysed by lipoate---protein ligase: LMON_0937.
- (R)-Lipoate => Lipoylprotein. ATP + (R)-Lipoate + Glycine cleavage system H <=> Lipoylprotein + AMP + Diphosphate (R12433, EC 6.3.1.20). Catalysed by lipoate---protein ligase: LMON_0937.
- Dihydrolipoate => Dihydrolipoyl-AMP. ATP + Dihydrolipoate <=> Dihydrolipoyl-AMP + Diphosphate (R12434). Catalysed by lipoate---protein ligase: LMON_0937.
- (R)-Lipoate => Enzyme N6-(lipoyl)lysine. ATP + (R)-Lipoate + Lipoyl-carrier protein E2 <=> Enzyme N6-(lipoyl)lysine + AMP + Diphosphate (R12449, EC 6.3.1.20). Catalysed by lipoate---protein ligase: LMON_0937.

Modules complete in this genome
- Glycine cleavage system (M00621)
- Pyruvate oxidation, pyruvate => acetyl-CoA (M00307)
